A KEGG organism pathway
Organism: Pectobacterium parmentieri SCC3193 (Prokaryotes > Bacteria > Enterobacteria > Pectobacterium)
Derived from the reference map by orthology, which does not show that the pathway is active here.

Reaction sequence 1
1) L-Glutamate => L-Glutamyl 5-phosphate. ATP + L-Glutamate <=> ADP + L-Glutamyl 5-phosphate (R00239, EC 2.7.2.11). Catalysed by glutamate 5-kinase: W5S_3569.
2) L-Glutamyl 5-phosphate => L-Glutamate 5-semialdehyde. L-Glutamate 5-semialdehyde + Orthophosphate + NADP+ <=> L-Glutamyl 5-phosphate + NADPH + H+ (R03313, EC 1.2.1.41). Catalysed by glutamate-5-semialdehyde dehydrogenase: W5S_3568.
3) L-Glutamate 5-semialdehyde <=> (S)-1-Pyrroline-5-carboxylate. L-Glutamate 5-semialdehyde <=> (S)-1-Pyrroline-5-carboxylate + H2O (R03314). Non-enzymatic.
4) (S)-1-Pyrroline-5-carboxylate <=> L-Proline. L-Proline + NADP+ <=> (S)-1-Pyrroline-5-carboxylate + NADPH + H+ (R01251, EC 1.5.1.2). Catalysed by pyrroline-5-carboxylate reductase: W5S_3744.

Reaction sequence 2
1) L-Proline => (S)-1-Pyrroline-5-carboxylate. L-Proline + Quinone <=> (S)-1-Pyrroline-5-carboxylate + Hydroquinone (R01253, EC 1.5.5.2). Catalysed by RHH-type transcriptional regulator, proline utilization regulon repressor / proline dehydrogenase / delta 1-pyrroline-5-carboxylate dehydrogenase: W5S_4372.
2) (S)-1-Pyrroline-5-carboxylate <=> L-Glutamate 5-semialdehyde. L-Glutamate 5-semialdehyde <=> (S)-1-Pyrroline-5-carboxylate + H2O (R03314). Non-enzymatic.
3) L-Glutamate 5-semialdehyde => L-Glutamate. L-Glutamate 5-semialdehyde + NADP+ + H2O <=> L-Glutamate + NADPH + H+ (R13148, EC 1.2.1.88). Catalysed by RHH-type transcriptional regulator, proline utilization regulon repressor / proline dehydrogenase / delta 1-pyrroline-5-carboxylate dehydrogenase: W5S_4372.

Further reactions
  L-Arginine => Agmatine. L-Arginine <=> Agmatine + CO2 (R00566, EC 4.1.1.19). Catalysed by arginine decarboxylase: W5S_4049.
  (S)-1-Pyrroline-5-carboxylate <=> L-Proline. L-Proline + NAD+ <=> (S)-1-Pyrroline-5-carboxylate + NADH + H+ (R01248, EC 1.5.1.2). Catalysed by pyrroline-5-carboxylate reductase: W5S_3744.
  L-Ornithine => Putrescine. L-Ornithine <=> Putrescine + CO2 (R00670, EC 4.1.1.17). Catalysed by ornithine decarboxylase: W5S_3420.
  Agmatine => N-Carbamoylputrescine. Agmatine + H2O <=> N-Carbamoylputrescine + Ammonia (R01416, EC 3.5.3.12). Catalysed by agmatine deiminase: W5S_0171.
  N-Carbamoylputrescine => Putrescine. N-Carbamoylputrescine + H2O <=> Putrescine + CO2 + Ammonia (R01152, EC 3.5.1.53). Catalysed by N-carbamoylputrescine amidase: W5S_0170.
  4-Aminobutyraldehyde => 4-Aminobutanoate. 4-Aminobutyraldehyde + NAD+ + H2O <=> 4-Aminobutanoate + NADH + H+ (R02549, EC 1.2.1.19). Catalysed by aminobutyraldehyde dehydrogenase: W5S_1731.
  Putrescine => N-Acetylputrescine. Acetyl-CoA + Putrescine <=> CoA + N-Acetylputrescine (R01154, EC 2.3.1.57). Catalysed by diamine N-acetyltransferase: W5S_3188.
  Putrescine => 4-Aminobutyraldehyde. Putrescine + 2-Oxoglutarate <=> 4-Aminobutyraldehyde + L-Glutamate (R01155, EC 2.6.1.82). Catalysed by putrescine aminotransferase: W5S_1732.
  L-Glutamate 5-semialdehyde => L-Glutamate. L-Glutamate 5-semialdehyde + NAD+ + H2O <=> L-Glutamate + NADH + H+ (R00245, EC 1.2.1.88). Catalysed by RHH-type transcriptional regulator, proline utilization regulon repressor / proline dehydrogenase / delta 1-pyrroline-5-carboxylate dehydrogenase: W5S_4372.
  (S)-1-Pyrroline-5-carboxylate => L-Glutamate. (S)-1-Pyrroline-5-carboxylate + NAD+ + 2 H2O <=> L-Glutamate + NADH + H+ (R00707, EC 1.2.1.88). Catalysed by RHH-type transcriptional regulator, proline utilization regulon repressor / proline dehydrogenase / delta 1-pyrroline-5-carboxylate dehydrogenase: W5S_4372.
  L-1-Pyrroline-3-hydroxy-5-carboxylate => Hydroxyproline. Hydroxyproline + NAD+ <=> L-1-Pyrroline-3-hydroxy-5-carboxylate + NADH + H+ (R03291, EC 1.5.1.2). Catalysed by pyrroline-5-carboxylate reductase: W5S_3744.
  L-1-Pyrroline-3-hydroxy-5-carboxylate => Hydroxyproline. Hydroxyproline + NADP+ <=> L-1-Pyrroline-3-hydroxy-5-carboxylate + NADPH + H+ (R03293, EC 1.5.1.2). Catalysed by pyrroline-5-carboxylate reductase: W5S_3744.
  L-4-Hydroxyglutamate semialdehyde => L-erythro-4-Hydroxyglutamate. L-erythro-4-Hydroxyglutamate + NADH + H+ <=> L-4-Hydroxyglutamate semialdehyde + NAD+ + H2O (R05051, EC 1.2.1.88). Catalysed by RHH-type transcriptional regulator, proline utilization regulon repressor / proline dehydrogenase / delta 1-pyrroline-5-carboxylate dehydrogenase: W5S_4372.
  L-erythro-4-Hydroxyglutamate => (4R)-4-Hydroxy-2-oxoglutarate. L-erythro-4-Hydroxyglutamate + 2-Oxoglutarate <=> (4R)-4-Hydroxy-2-oxoglutarate + L-Glutamate (R05052, EC 2.6.1.1). Catalysed by aspartate aminotransferase: W5S_2002.
  L-erythro-4-Hydroxyglutamate => (4R)-4-Hydroxy-2-oxoglutarate. D-Aspartate + (4R)-4-Hydroxy-2-oxoglutarate <=> Oxaloacetate + L-erythro-4-Hydroxyglutamate (R05053, EC 2.6.1.21). Catalysed by D-alanine transaminase: W5S_1288.
  L-1-Pyrroline-3-hydroxy-5-carboxylate => L-erythro-4-Hydroxyglutamate. L-1-Pyrroline-3-hydroxy-5-carboxylate + NAD+ + 2 H2O <=> L-erythro-4-Hydroxyglutamate + NADH + H+ (R04444, EC 1.2.1.88). Catalysed by RHH-type transcriptional regulator, proline utilization regulon repressor / proline dehydrogenase / delta 1-pyrroline-5-carboxylate dehydrogenase: W5S_4372.
  L-1-Pyrroline-3-hydroxy-5-carboxylate => L-erythro-4-Hydroxyglutamate. L-1-Pyrroline-3-hydroxy-5-carboxylate + NADP+ + 2 H2O <=> L-erythro-4-Hydroxyglutamate + NADPH + H+ (R04445, EC 1.2.1.88). Catalysed by RHH-type transcriptional regulator, proline utilization regulon repressor / proline dehydrogenase / delta 1-pyrroline-5-carboxylate dehydrogenase: W5S_4372.

This pathway is Arginine and proline metabolism - Pectobacterium parmentieri SCC3193.
KEGG pathway pec00330
Class: Metabolism > Amino acid metabolism

Modules complete in this genome
  Proline biosynthesis, glutamate => proline (M00015)
  Proline degradation, proline => glutamate (M00970)
